Arginine and proline metabolism in Homo sapiens
Subsystem of NCI_H226_Zielinski_2017_core (PhysiCelldFBA/dfba_sbml_models), a genome-scale metabolic model of Homo sapiens. It holds 4 reactions and 4 genes.
The model file names no subsystems; reactions are grouped by the subsystem or pathway that their identifiers have in BiGG, VMH, KEGG or MetaCyc, so a group may be only a fragment of its pathway.

1. argininosuccinate synthase (ARGSS), EC 6.3.4.5
   L-Aspartate + ATP + L-Citrulline → AMP + N(omega)-(L-Arginino)succinate + H+ + Diphosphate  (cytosol)
   Genes: ASS1 or ASS1

2. argininosuccinate lyase (ARGSL), EC 4.3.2.1
   N(omega)-(L-Arginino)succinate ⇌ L-Arginine + Fumarate  (cytosol)
   Genes: ASL

3. carbamoyl-phosphate synthase (glutamine-hydrolysing) (CBPS), EC 6.3.5.5
   2 ATP + L-Glutamine + H2O + Bicarbonate → 2 ADP + Carbamoyl phosphate + L-Glutamate + 2 H+ + Phosphate  (cytosol)
   Genes: CAD

4. pyrroline-5-carboxylate reductase (m) (P5CRm), EC 1.5.1.2
   1-Pyrroline-5-carboxylate + 2 H+ + NADPH ⇌ NADP+ + L-Proline  (mitochondrion)
   Genes: PYCR1 or PYCR1

Genes: ASL, ASS1, CAD, PYCR1